Cardiolipin Biosynthesis CL(i-13:0/i-19:0/i-19:0/a-13:0) (SMP0059414, PW060353)

Organism: Homo sapiens
Category: Disease

Summary
Cardiolipin (CL) is an important component of the inner mitochondrial membrane where it constitutes about 20% of the total lipid composition. It is essential for the optimal function of numerous enzymes that are involved in mitochondrial energy metabolism. (Wikipedia) Cardiolipin biosynthesis occurs mainly in the mitochondria, but there also exists an alternative synthesis route for CDP-diacylglycerol that takes place in the endoplasmic reticulum. This second route may supplement this pathway. All membrane-localized enzymes are coloured dark green in the image. First, dihydroxyacetone phosphate (or glycerone phosphate) from glycolysis is used by the cytosolic enzyme glycerol-3-phosphate dehydrogenase [NAD(+)] to synthesize sn-glycerol 3-phosphate. Second, the mitochondrial outer membrane enzyme glycerol-3-phosphate acyltransferase esterifies an acyl-group to the sn-1 position of sn-glycerol 3-phosphate to form 1-acyl-sn-glycerol 3-phosphate (lysophosphatidic acid or LPA). Third, the enzyme 1-acyl-sn-glycerol-3-phosphate acyltransferase converts LPA into phosphatidic acid (PA or 1,2-diacyl-sn-glycerol 3-phosphate) by esterifying an acyl-group to the sn-2 position of the glycerol backbone. PA is then transferred to the inner mitochondrial membrane to continue cardiolipin synthesis. Fourth, magnesium-dependent phosphatidate cytidylyltransferase catalyzes the conversion of PA into CDP-diacylglycerol. Fifth, CDP-diacylglycerol--glycerol-3-phosphate 3-phosphatidyltransferase synthesizes phosphatidylglycerophosphate (PGP). Sixth, phosphatidylglycerophosphatase and protein-tyrosine phosphatase dephosphorylates PGP to form phosphatidylglycerol (PG). Last, cardiolipin synthase catalyzes the synthesis of cardiolipin by transferring a phosphatidyl group from a second CDP-diacylglycerol to PG. It requires a divalent metal cation cofactor. Newly synthesized cardiolipins undergo remodeling, a process carried out by the enzyme tafazzin. A mutated tafazzin gene disrupts this post-synthetic remodeling and causes Barth syndrome (BTHS), an X-linked human disease (PMID: 16973164). BTHS patients seem to lack acyl specificity and consequently, many potential cardiolipin species can exist (PMID: 16226238).

Proteins
Phosphatidate cytidylyltransferase 2 (CDS2, O95674); Cardiolipin synthase (CRLS1, Q9UJA2); CDP-diacylglycerol--glycerol-3-phosphate 3-phosphatidyltransferase, mitochondrial (PGS1, Q32NB8); Glycerol-3-phosphate acyltransferase 1, mitochondrial (GPAM, Q9HCL2); Glycerol-3-phosphate dehydrogenase [NAD(+)], cytoplasmic (GPD1, P21695); Phosphatidylglycerophosphatase and protein-tyrosine phosphatase 1 (PTPMT1, Q8WUK0); 1-acyl-sn-glycerol-3-phosphate acyltransferase epsilon (AGPAT5, Q9NUQ2)

Metabolites
CDP-DG(i-13:0/i-19:0); CDP-DG(i-19:0/a-13:0); CL(i-13:0/i-19:0/i-19:0/a-13:0); Coenzyme A; Cytidine monophosphate; Cytidine triphosphate; Dihydroxyacetone phosphate; Glycerol 3-phosphate; Hydrogen Ion; Isononadecanoyl-CoA; Isotridecanoyl-CoA; LPA(i-13:0/0:0); NAD; NADH; PA(i-13:0/i-19:0); PG(i-13:0/i-19:0); PGP(i-13:0/i-19:0); Phosphate; Pyrophosphate; Water

Steps
1. NADH + Dihydroxyacetone phosphate + Hydrogen Ion => NAD + Glycerol 3-phosphate; enzyme: Glycerol-3-phosphate dehydrogenase [NAD(+)], cytoplasmic (GPD1)
2. Isotridecanoyl-CoA + Glycerol 3-phosphate => Coenzyme A + LPA(i-13:0/0:0); enzyme: Glycerol-3-phosphate acyltransferase 1, mitochondrial (GPAM)
3. LPA(i-13:0/0:0) + Isononadecanoyl-CoA => Coenzyme A + PA(i-13:0/i-19:0); enzyme: 1-acyl-sn-glycerol-3-phosphate acyltransferase epsilon (AGPAT5)
4. Cytidine triphosphate + PA(i-13:0/i-19:0) => CDP-DG(i-13:0/i-19:0) + Pyrophosphate; enzyme: Phosphatidate cytidylyltransferase 2 (CDS2); EC 2.7.7.41
5. CDP-DG(i-13:0/i-19:0) + Glycerol 3-phosphate => PGP(i-13:0/i-19:0) + Cytidine monophosphate; enzyme: CDP-diacylglycerol--glycerol-3-phosphate 3-phosphatidyltransferase, mitochondrial (PGS1); EC 2.7.8.5
6. PGP(i-13:0/i-19:0) + Water => PG(i-13:0/i-19:0) + Phosphate; enzyme: Phosphatidylglycerophosphatase and protein-tyrosine phosphatase 1 (PTPMT1)
7. PG(i-13:0/i-19:0) + CDP-DG(i-19:0/a-13:0) => Cytidine monophosphate + CL(i-13:0/i-19:0/i-19:0/a-13:0); enzyme: Cardiolipin synthase (CRLS1)

Linked pathways
Glycolysis via Dihydroxyacetone phosphate

References
PMID 16678169, PMID 21173190, PMID 22409430, PMID 18238778, PMID 16460752, PMID 24549054, PMID 7772607, PMID 14702039, PMID 17974005